A KEGG organism pathway
Organism: Geothrix sp. L227-G1 (Prokaryotes > Bacteria > Acidobacteriota > Geothrix)
Genes are placed on KEGG's reference pathway by orthology. The organism may not use every step.
Only part of this genome's gene assignments is listed here.

Reaction sequence 1 (genes listed for only part of it):
1. L-Aspartate => 4-Phospho-L-aspartate. ATP + L-Aspartate <=> ADP + 4-Phospho-L-aspartate (R00480, EC 2.7.2.4). Catalysed by aspartate kinase: lysC (QOZ81_000030); bifunctional aspartokinase / homoserine dehydrogenase 1: thrA (QOZ81_000378).
2. 4-Phospho-L-aspartate => L-Aspartate 4-semialdehyde. L-Aspartate 4-semialdehyde + Orthophosphate + NADP+ <=> 4-Phospho-L-aspartate + NADPH + H+ (R02291, EC 1.2.1.11). Catalysed by aspartate-semialdehyde dehydrogenase: asd (QOZ81_000029).
3. L-Aspartate 4-semialdehyde <=> L-Homoserine. L-Homoserine + NAD+ <=> L-Aspartate 4-semialdehyde + NADH + H+ (R01773, EC 1.1.1.3). Catalysed by bifunctional aspartokinase / homoserine dehydrogenase 1: thrA. Alternatively: L-Homoserine + NADP+ <=> L-Aspartate 4-semialdehyde + NADPH + H+ (R01775, EC 1.1.1.3). Catalysed by bifunctional aspartokinase / homoserine dehydrogenase 1: thrA.
4. L-Homoserine => O-Phospho-L-homoserine. Reaction R01771.
5. O-Phospho-L-homoserine => L-Threonine. O-Phospho-L-homoserine + H2O <=> L-Threonine + Orthophosphate (R01466, EC 4.2.3.1). Catalysed by threonine synthase: thrC (QOZ81_000380).

Reaction sequence 2:
1. Glycine + Lipoylprotein <=> [Protein]-S8-aminomethyldihydrolipoyllysine + CO2 (R03425, EC 1.4.4.2). Catalysed by glycine cleavage system P protein (glycine dehydrogenase) subunit 1: gcvPA (QOZ81_000140).
2. [Protein]-S8-aminomethyldihydrolipoyllysine + Tetrahydrofolate <=> Dihydrolipoylprotein + 5,10-Methylenetetrahydrofolate + Ammonia (R04125, EC 2.1.2.10). Catalysed by glycine cleavage system T protein (aminomethyltransferase): gcvT (QOZ81_001661).
3. Dihydrolipoylprotein => Lipoylprotein. Dihydrolipoylprotein + NAD+ <=> Lipoylprotein + NADH + H+ (R03815, EC 1.8.1.4). Catalysed by dihydrolipoyl dehydrogenase: lpdA (QOZ81_003070).
4. From the substrate of step 2: Glycine + Tetrahydrofolate => Ammonia + 5,10-Methylenetetrahydrofolate. Glycine + Tetrahydrofolate + NAD+ <=> 5,10-Methylenetetrahydrofolate + Ammonia + CO2 + NADH + H+ (R01221, EC 1.4.1.27). Catalysed by glycine cleavage system P protein (glycine dehydrogenase) subunit 1: gcvPA; dihydrolipoyl dehydrogenase: lpdA; glycine cleavage system T protein (aminomethyltransferase): gcvT; glycine cleavage system H protein: gcvH (QOZ81_001662).

Reaction sequence 3 (genes listed for only part of it):
1. 3-Phospho-D-glycerate <=> 3-Phosphonooxypyruvate. 3-Phospho-D-glycerate + NAD+ <=> 3-Phosphonooxypyruvate + NADH + H+ (R01513, EC 1.1.1.95). Catalysed by D-3-phosphoglycerate dehydrogenase / 2-oxoglutarate reductase: serA (QOZ81_003074).
2. 3-Phosphonooxypyruvate <=> O-Phospho-L-serine. O-Phospho-L-serine + 2-Oxoglutarate <=> 3-Phosphonooxypyruvate + L-Glutamate (R04173, EC 2.6.1.52). Catalysed by phosphoserine aminotransferase: serC (QOZ81_000647).
3. O-Phospho-L-serine => L-Serine. Reaction R00582.

Further reactions:
L-Serine => Pyruvate. L-Serine <=> Pyruvate + Ammonia (R00220, EC 4.3.1.19). Catalysed by threonine dehydratase: ilvA (QOZ81_001821).
Glycine <=> L-2-Amino-3-oxobutanoic acid. Acetyl-CoA + Glycine <=> CoA + L-2-Amino-3-oxobutanoic acid (R00371, EC 2.3.1.29). Catalysed by glycine C-acetyltransferase: QOZ81_001772.
L-Threonine => 2-Oxobutanoate. L-Threonine <=> 2-Oxobutanoate + Ammonia (R00996, EC 4.3.1.19). Catalysed by threonine dehydratase: ilvA.
L-Threonine => L-2-Amino-3-oxobutanoic acid. L-Threonine + NAD+ <=> L-2-Amino-3-oxobutanoic acid + NADH + H+ (R01465, EC 1.1.1.103). Catalysed by threonine 3-dehydrogenase: tdh (QOZ81_001766).
L-Serine => Phosphatidylserine. CDP-diacylglycerol + L-Serine <=> CMP + Phosphatidylserine (R01800, EC 2.7.8.8). Catalysed by CDP-diacylglycerol---serine O-phosphatidyltransferase: pssA (QOZ81_003166).
2-Phospho-D-glycerate <=> 3-Phospho-D-glycerate (R01518, EC 5.4.2.12). Catalysed by 2,3-bisphosphoglycerate-independent phosphoglycerate mutase: gpmI (QOZ81_002515).

Name of this pathway: Glycine, serine and threonine metabolism - Geothrix sp. L227-G1
KEGG pathway get00260
Class: Metabolism > Amino acid metabolism

Serine is derived from 3-phospho-D-glycerate, an intermediate of glycolysis, and glycine is derived from serine. Threonine is an essential amino acid, which animals cannot synthesize. In bacteria and plants, threonine is derived from aspartate.
